AGORA2 Enterococcus faecium E4215: Pentose phosphate pathway
Organism: Enterococcus faecium E4215
24 reactions and 20 genes.

1. Deoxyribokinase, EC 2.7.1.15
   ATP + 2-deoxy-D-ribose → 2-deoxy-D-ribose 5-phosphate(2-) + ADP + proton  (cytosol)
   Genes: OKY_RS11495
   Rhea 30874; KEGG R02750; MetaNetX MNXR97781

2. 2-Deoxy-D-ribose-5-phosphate acetaldehyde-lyase, EC 4.1.2.4
   2-deoxy-D-ribose 5-phosphate(2-) ⇌ Acetaldehyde + Glyceraldehyde 3-phosphate  (cytosol)
   Genes: OKY_RS09985
   MetaNetX MNXR50871

3. Transaldolase, EC 2.2.1.2
   Glyceraldehyde 3-phosphate + Sedoheptulose 7-phosphate ⇌ D-Erythrose 4-phosphate + D-Fructose 6-phosphate  (cytosol)
   Genes: 1138929.3.1465_41.peg
   KEGG R01827; MetaNetX MNXR104715

4. Sedoheptulose 1,7-bisphosphate D-glyceraldehyde-3-phosphate-lyase, EC 4.1.2.13
   Sedoheptulose 1,7-bisphosphate ⇌ Dihydroxyacetone phosphate + D-Erythrose 4-phosphate  (cytosol)
   Genes: OKY_RS15520
   MetaNetX MNXR2186

5. Transketolase, EC 2.2.1.1
   D-Erythrose 4-phosphate + D-xylulose 5-phosphate(2-) ⇌ D-Fructose 6-phosphate + Glyceraldehyde 3-phosphate  (cytosol)
   Genes: 1138929.3.1298_42.peg
   KEGG R01830; MetaNetX MNXR104869

6. Transketolase, EC 2.2.1.1
   alpha-D-Ribose 5-phosphate + D-xylulose 5-phosphate(2-) ⇌ Glyceraldehyde 3-phosphate + Sedoheptulose 7-phosphate  (cytosol)
   Genes: 1138929.3.1298_42.peg
   MetaNetX MNXR104868

7. ATPSedoheptulose 7-phosphate 1-phosphotransferase, EC 2.7.1.11
   ATP + Sedoheptulose 7-phosphate → ADP + proton + Sedoheptulose 1,7-bisphosphate  (cytosol)
   Genes: OKY_RS14490
   MetaNetX MNXR4174

8. 2-Deoxy-D-Ribose 1-Phosphate 1, 5-Phosphomutase Ec:5.4.2.7
   2-Deoxy-D-ribose 1-phosphate ⇌ 2-deoxy-D-ribose 5-phosphate(2-)  (cytosol)
   Genes: OKY_RS10015
   MetaNetX MNXR4396

9. beta-D-Glucose-6-phosphateNADP+ 1-oxoreductase, EC 1.1.1.49
   beta-D-glucose 6-phosphate + Nicotinamide adenine dinucleotide phosphate ⇌ 6-phospho-D-glucono-1,5-lactone + proton + Nicotinamide adenine dinucleotide phosphate - reduced  (cytosol)
   Genes: 1138929.3.1875_46.peg
   MetaNetX MNXR2456

10. 6-Phosphogluconolactonase, EC 3.1.1.31
   6-phospho-D-glucono-1,5-lactone + Water → 6-Phospho-D-gluconate + proton  (cytosol)
   Genes: 1138929.3.1624_32.peg
   Rhea 12559; KEGG R02035; MetaNetX MNXR102539

11. Phosphogluconate Dehydrogenase, EC 1.1.1.351, 1.1.1.44
   6-Phospho-D-gluconate + Nicotinamide adenine dinucleotide phosphate → Carbon dioxide + Nicotinamide adenine dinucleotide phosphate - reduced + D-ribulose 5-phosphate(2-)  (cytosol)
   Genes: 1138929.3.1751_18.peg
   Rhea 10119; KEGG R01528; MetaNetX MNXR100389

12. Ribulose 5-Phosphate 3-Epimerase, EC 5.1.3.1
   D-ribulose 5-phosphate(2-) ⇌ D-xylulose 5-phosphate(2-)  (cytosol)
   Genes: OKY_RS15825
   KEGG R01529; MetaNetX MNXR104083

13. D-Xylulose 5-phosphate D-glyceraldehyde-3-phosphate-lyase, EC 4.1.2.22
   hydrogenphosphate + D-xylulose 5-phosphate(2-) → Acetyl phosphate + Glyceraldehyde 3-phosphate + Water  (cytosol)
   Genes: OKY_RS06445
   MetaNetX MNXR79509

14. Ribose-5-Phosphate Isomerase, EC 5.3.1.6
   alpha-D-Ribose 5-phosphate ⇌ D-ribulose 5-phosphate(2-)  (cytosol)
   Genes: 1138929.3.820_39.peg
   MetaNetX MNXR104084

15. glucose 6-phosphate dehydrogenase
   D-Glucose 6-phosphate + Nicotinamide adenine dinucleotide phosphate → 6-phospho-D-glucono-1,5-lactone + proton + Nicotinamide adenine dinucleotide phosphate - reduced  (cytosol)
   Genes: 1138929.3.1875_46.peg

16. gluconokinase, EC 2.7.1.12
   ATP + D-gluconate → 6-Phospho-D-gluconate + ADP + proton  (cytosol)
   Genes: OKY_RS16265
   Rhea 19436; KEGG R01737; MetaNetX MNXR100390

17. beta-D-Glucose:NAD+ 1-oxoreductase, EC 1.1.1.47
   beta D-glucose + Nicotinamide adenine dinucleotide ⇌ Gluconolactone + proton + Nicotinamide adenine dinucleotide - reduced  (cytosol)
   Genes: 1138929.3.126_16.peg or 1138929.3.1457_16.peg
   MetaNetX MNXR14840

18. beta-D-Glucose:NADP+ 1-oxoreductase, EC 1.1.1.47
   beta D-glucose + Nicotinamide adenine dinucleotide phosphate ⇌ Gluconolactone + proton + Nicotinamide adenine dinucleotide phosphate - reduced  (cytosol)
   Genes: 1138929.3.126_16.peg or 1138929.3.1457_16.peg
   MetaNetX MNXR6068

19. Phosphopentomutase, EC 5.4.2.-, 5.4.2.2, 5.4.2.7
   alpha-D-Ribose 1-phosphate ⇌ alpha-D-Ribose 5-phosphate  (cytosol)
   Genes: OKY_RS10015
   MetaNetX MNXR103115

20. Phosphoribosylpyrophosphate Synthetase, EC 2.7.6.1
   ATP + alpha-D-Ribose 5-phosphate ⇌ AMP + proton + 5-Phospho-alpha-D-ribose 1-diphosphate  (cytosol)
   Genes: OKY_RS15910 or OKY_RS09040
   MetaNetX MNXR103215

21. Ribokinase, EC 2.7.1.15
   ATP + D-ribose → ADP + proton + alpha-D-Ribose 5-phosphate  (cytosol)
   Genes: OKY_RS11495
   MetaNetX MNXR103431

22. D-Ribulokinase, EC 2.7.1.47
   ATP + D-ribulose → ADP + proton + D-ribulose 5-phosphate(2-)  (cytosol)
   Genes: OKY_RS13835

23. L-ribulokinase (L-ribulose), EC 2.7.1.16
   ATP + L-Ribulose → ADP + proton + L-Ribulose 5-phosphate  (cytosol)
   Genes: OKY_RS13835
   MetaNetX MNXR5448

24. Xylulokinase, EC 2.7.1.17
   ATP + D-xylulose → ADP + proton + D-xylulose 5-phosphate(2-)  (cytosol)
   Genes: OKY_RS16180
   KEGG R01639; MetaNetX MNXR105255